Path2Models BMID000000141349: Valine, leucine and isoleucine biosynthesis
Organism: Clostridium acetobutylicum DSM 1731
24 reactions and 25 genes.
The model assigns no subsystems; reactions are grouped by the KEGG pathway of their KEGG reaction, so a group may be only a fragment of its pathway. Arrows are two-way because the pipeline did not curate directions.

reaction | equation | compartment | EC | gene rule | PMID
R03898 | H2O + citraconate(2-) <=> D-erythro-3-methylmalate(2-) | intracellular | 4.2.1.35 | leuD [SMB_G3208] or leuC [SMB_G3209] | -
(2R,3S)-3-methylmalate:NAD+ oxidoreductase | NADH(2-) + CO(2) + 2-oxobutanoate <=> D-erythro-3-methylmalate(2-) + NAD(+) | intracellular | 1.1.1.85, 1.1.1.n5 | leuB [SMB_G3207] | -
3-Isopropylmalate:NAD+ oxidoreductase | H(+) + NADH(2-) + (2S)-2-isopropyl-3-oxosuccinate(2-) <=> NAD(+) + (2R,3S)-3-isopropylmalate(2-) | intracellular | 1.1.1.85 | leuB [SMB_G3207] | -
3-Isopropylmalate hydro-lyase | (2R,3S)-3-isopropylmalate(2-) <=> 2-isopropylmaleate(2-) + H2O | intracellular | 4.2.1.33 | leuD [SMB_G3208] or leuC [SMB_G3209] or MetaCyc_GIVN_3280_MONOMER or MetaCyc_GIVN_3281_MONOMER | -
2-Isopropylmalate hydro-lyase | (2S)-2-isopropylmalate(2-) <=> 2-isopropylmaleate(2-) + H2O | intracellular | 4.2.1.33 | leuD [SMB_G3208] or leuC [SMB_G3209] or MetaCyc_GIVN_3280_MONOMER or MetaCyc_GIVN_3281_MONOMER | -
L-leucine:NAD+ oxidoreductase (deaminating) | H(+) + NADH(2-) + NH4(+) + 4-methyl-2-oxopentanoate <=> L-leucine zwitterion + H2O + NAD(+) | intracellular | 1.4.1.9 | SMB_RS07665 [SMB_G1504] or SMB_RS11390 [SMB_G2259] | -
L-Leucine:2-oxoglutarate aminotransferase | 4-methyl-2-oxopentanoate + L-glutamate <=> L-leucine zwitterion + 2-oxoglutarate | intracellular | 2.6.1.42, 2.6.1.6, 2.6.1.67 | SMB_RS07665 [SMB_G1504] or SMB_RS11390 [SMB_G2259] or MetaCyc_GIVN_1549_MONOMER or MetaCyc_GIVN_2297_MONOMER | -
L-Valine:2-oxoglutarate aminotransferase | 3-methyl-2-oxobutanoate + L-glutamate <=> L-valine zwitterion + 2-oxoglutarate | intracellular | 2.6.1.42, 2.6.1.6 | SMB_RS07665 [SMB_G1504] or SMB_RS11390 [SMB_G2259] or MetaCyc_GIVN_1549_MONOMER or MetaCyc_GIVN_2297_MONOMER | -
L-Isoleucine:2-oxoglutarate aminotransferase | 2-oxoglutarate + L-isoleucine zwitterion <=> (S)-3-methyl-2-oxovalerate + L-glutamate | intracellular | 2.6.1.42, 2.6.1.67 | SMB_RS07665 [SMB_G1504] or SMB_RS11390 [SMB_G2259] or MetaCyc_GIVN_1549_MONOMER or MetaCyc_GIVN_2297_MONOMER | -
(R)-2,3-Dihydroxy-3-methylpentanoate hydro-lyase | H2O + (S)-3-methyl-2-oxovalerate <=> (2R,3R)-2,3-dihydroxy-3-methylpentanoate | intracellular | 4.2.1.9 | ilvD [SMB_G3206] or ilvD [SMB_G3645] or MetaCyc_GIVN_3278_MONOMER or MetaCyc_GIVN_3736_MONOMER | -
(R)-2,3-Dihydroxy-3-methylpentanoate:NADP+ oxidoreductase (isomerizing) | H(+) + (R)-3-hydroxy-3-methyl-2-oxopentanoate + NADPH <=> (2R,3R)-2,3-dihydroxy-3-methylpentanoate + NADP(+) | intracellular | 1.1.1.86 | ilvC [SMB_G0092] | -
(R)-2,3-Dihydroxy-3-methylbutanoate:NADP+ oxidoreductase (isomerizing) | H(+) + 3-hydroxy-3-methyl-2-oxobutanoate + NADPH <=> NADP(+) + 2,3-dihydroxy-3-methylbutanoate | intracellular | 1.1.1.86 | ilvC [SMB_G0092] | -
2,3-Dihydroxy-3-methylbutanoate hydro-lyase | 2,3-dihydroxy-3-methylbutanoate <=> H2O + 3-methyl-2-oxobutanoate | intracellular | 4.2.1.9 | ilvD [SMB_G3206] or ilvD [SMB_G3645] or MetaCyc_GIVN_3278_MONOMER or MetaCyc_GIVN_3736_MONOMER | -
acetyl-CoA:3-methyl-2-oxobutanoate C-acetyltransferase (thioester-hydrolysing, carboxymethyl-forming) | H2O + acetyl-CoA(4-) + 3-methyl-2-oxobutanoate <=> H(+) + CoA + (2S)-2-isopropylmalate(2-) | intracellular | 2.3.3.13, 4.1.3.12 | leuA [SMB_G0278] or cimA [SMB_G3210] or MetaCyc_GIVN_304_MONOMER or MetaCyc_GIVN_1031_MONOMER | -
L-Valine:pyruvate aminotransferase | 3-methyl-2-oxobutanoate + L-alanine zwitterion <=> L-valine zwitterion + pyruvate | intracellular | 2.6.1.66 | SMB_RS07665 [SMB_G1504] or SMB_RS11390 [SMB_G2259] | -
pyruvate:2-oxobutanoate acetaldehydetransferase (decarboxylating) | H(+) + 2-oxobutanoate + pyruvate <=> (S)-2-hydroxy-2-ethyl-3-oxobutanoate + CO(2) | intracellular | 2.2.1.6, 4.1.3.18 | ilvB [SMB_G3205] or ilvN [SMB_G3212] or SMB_RS18725 [SMB_G3693] or MetaCyc_GIVN_3277_MONOMER or MetaCyc_GIVN_3284_MONOMER or MetaCyc_GIVN_3784_MONOMER | -
(S)-2-Aceto-2-hydroxybutanoate:NADP+ oxidoreductase (isomerizing) | (S)-2-hydroxy-2-ethyl-3-oxobutanoate <=> (R)-3-hydroxy-3-methyl-2-oxopentanoate | intracellular | 1.1.1.86, 5.4.99.3 | ilvC [SMB_G0092] | -
pyruvate:pyruvate acetaldehydetransferase (decarboxylating) | H(+) + 2 pyruvate <=> CO(2) + 2-acetyllactate | intracellular | 2.2.1.6, 4.1.3.18 | ilvB [SMB_G3205] or ilvN [SMB_G3212] or SMB_RS18725 [SMB_G3693] or MetaCyc_GIVN_3277_MONOMER or MetaCyc_GIVN_3284_MONOMER or MetaCyc_GIVN_3784_MONOMER | -
2-Acetolactate methylmutase | 3-hydroxy-3-methyl-2-oxobutanoate <=> 2-acetyllactate | intracellular | 1.1.1.86, 5.4.99.3 | ilvC [SMB_G0092] | -
R01652 | H(+) + (2S)-2-isopropyl-3-oxosuccinate(2-) <=> CO(2) + 4-methyl-2-oxopentanoate | intracellular | 1.1.1.85 | leuB [SMB_G3207] | -
L-Valine:NAD+ oxidoreductase(deaminating) | H(+) + NADH(2-) + NH4(+) + 3-methyl-2-oxobutanoate <=> L-valine zwitterion + H2O + NAD(+) | intracellular | 1.4.1.23, 1.4.1.9 | SMB_RS07665 [SMB_G1504] or SMB_RS11390 [SMB_G2259] | -
L-Isoleucine:NAD+ oxidoreductase(deaminating) | H2O + L-isoleucine zwitterion + NAD(+) <=> H(+) + NADH(2-) + NH4(+) + (S)-3-methyl-2-oxovalerate | intracellular | 1.4.1.9 | SMB_RS07665 [SMB_G1504] or SMB_RS11390 [SMB_G2259] | -
L-threonine ammonia-lyase (2-oxobutanoate-forming) | NH4(+) + 2-oxobutanoate <=> L-threonine zwitterion | intracellular | 4.3.1.19 | MetaCyc_GIVN_728_MONOMER or MetaCyc_GIVN_729_MONOMER | -
(R)-2-Methylmalate hydro-lyase | H2O + citraconate(2-) <=> D-citramalate(2-) | intracellular | 4.2.1.35 | leuD [SMB_G3208] or leuC [SMB_G3209] | -